Riboflavin metabolism in Sphingomonas psychrotolerans
Subsystem of 1327635.0 (lanl/friendlyNets), a genome-scale metabolic model of Sphingomonas psychrotolerans. It holds 9 reactions and 6 genes.
The model file names no subsystems; reactions are grouped by the subsystem or pathway that their identifiers have in BiGG, VMH, KEGG or MetaCyc, so a group may be only a fragment of its pathway.

reaction | equation | compartment | EC | gene rule | PMID
D-ribulose 5-phosphate formate-lyase (L-3,4-dihydroxybutan-2-one 4-phosphate-forming) | D-Ribulose5-phosphate → Formate + 3-4-dihydroxy-2-butanone4-phosphate + H+ | cytosol | 4.1.99.12 | WP_100282867.1 | -
5-amino-6-(D-ribitylamino)uracil butanedionetransferase | 4--1-D-Ribitylamino-5-aminouracil + 3-4-dihydroxy-2-butanone4-phosphate → 6-7-Dimethyl-8--1-D-ribityllumazine + 2 H2O + Phosphate + H+ | cytosol | 2.5.1.78 | WP_100282866.1 | -
6,7-Dimethyl-8-(1-D-ribityl)lumazine:6,7-dimethyl-8-(1-D-ribityl)lumazine 2,3-butanediyltransferase | H+ + 2 6-7-Dimethyl-8--1-D-ribityllumazine → Riboflavin + 4--1-D-Ribitylamino-5-aminouracil | cytosol | 2.5.1.9 | WP_100282868.1 | -
ATP:riboflavin 5'-phosphotransferase | Riboflavin + ATP → ADP + FMN + H+ | cytosol | 2.7.1.26 | WP_100282555.1 | -
ATP:FMN adenylyltransferase | ATP + FMN → PPi + FAD | cytosol | 2.7.7.2 | WP_100282555.1 | -
GTP 7,8-8,9-dihydrolase (diphosphate-forming) | 3 H2O + GTP → 2,5-Diamino-6-(5'-phosphoribosylamino)-4-pyrimidineone + PPi + Formate + 3 H+ | cytosol | 3.5.4.25 | WP_100282998.1 or WP_100282867.1 | -
2,5-Diamino-6-hydroxy-4-(5-phosphoribosylamino)-pyrimidine 2-aminohydrolase | H2O + H+ + 2,5-Diamino-6-(5'-phosphoribosylamino)-4-pyrimidineone → 5-Amino-6--5-phosphoribosylaminouracil + NH3 | cytosol | 3.5.4.26 | WP_233503369.1 | -
5-amino-6-(5-phosphoribitylamino)uracil:NADP+ 1'-oxidoreductase | 5-Amino-6--5-phosphoribitylaminouracil + NADP ⇌ NADPH + H+ + 5-Amino-6--5-phosphoribosylaminouracil | cytosol | 1.1.1.193 | WP_233503369.1 | -
2,5-diamino-6-ribitylamino-4(3H)-pyrimidinone 5'-phosphate deaminase | 2,5-diamino-6-ribitylamino-4(3H)-pyrimidinone 5'-phosphate + H2O + H+ → NH3 + 5-Amino-6--5-phosphoribitylaminouracil | cytosol | 3.5.4.- | WP_233503369.1 | -

Genes: WP_100282867.1, WP_100282998.1, WP_100282555.1, WP_100282866.1, WP_100282868.1, WP_233503369.1